Fatty acid elongation in Lactobacillus acetotolerans
Subsystem of Lactobacillus acetotolerans strain UBA5347 (Tjmoutinho/Lactobacillus), a genome-scale metabolic model of Lactobacillus acetotolerans. It holds 6 reactions and 1 gene.
The model file names no subsystems; reactions are grouped by the subsystem or pathway that their identifiers have in BiGG, VMH, KEGG or MetaCyc, so a group may be only a fragment of its pathway.

reaction | equation | compartment | EC | gene rule | PMID
rxn03248_c: Hexanoyl-CoA:acetyl-CoA C-acyltransferase | Acetyl-CoA + Hexanoyl-CoA <=> CoA + 3-Oxooctanoyl-CoA | cytosol | 2.3.1.16 | 1600_._20_._peg_._54 | -
rxn02680_c: Octanoyl-CoA:acetyl-CoA C-acyltransferase | Acetyl-CoA + Octanoyl-CoA <=> CoA + 3-Oxodecanoyl-CoA | cytosol | 2.3.1.16 | 1600_._20_._peg_._54 | -
rxn02804_c: myristoyl-CoA:acetylCoA C-myristoyltransferase | Acetyl-CoA + Myristoyl-CoA <=> CoA + 3-Oxopalmitoyl-CoA | cytosol | 2.3.1.155, 2.3.1.16 | 1600_._20_._peg_._54 | -
rxn03243_c: Decanoyl-CoA:acetyl-CoA C-acyltransferase | Acetyl-CoA + Decanoyl-CoA <=> CoA + 3-Oxododecanoyl-CoA | cytosol | 2.3.1.16 | 1600_._20_._peg_._54 | -
rxn00874_c: butanoyl-CoA:acetyl-CoA C-butanoyltransferase | Acetyl-CoA + Butyryl-CoA <=> CoA + 3-Oxohexanoyl-CoA | cytosol | 2.3.1.16, 2.3.1.9 | 1600_._20_._peg_._54 or 1600_._20_._peg_._54 | -
rxn06510_c: Lauroyl-CoA:acetyl-CoA C-acyltransferase | Acetyl-CoA + Lauroyl-CoA <=> CoA + 3-Oxotetradecanoyl-CoA | cytosol | 2.3.1.16 | 1600_._20_._peg_._54 | -